One subsystem of Escherichia_albertii_Metacyc (JunGeng/Microbiota-D3), a genome-scale metabolic model of Escherichia albertii: 4 reactions and 6 genes.

1. carnitine-CoA ligase, EC 6.2.1.48
   ATP + L-carnitine + CoA -> AMP + L-carnitinyl-CoA + diphosphate  (system)
   Genes: WP_113622962.1

2. crotonobetainyl-CoA hydratase, EC 4.2.1.149
   L-carnitinyl-CoA <-> crotonobetainyl-CoA + H2O  (system)
   Genes: WP_000004394.1

3. crotonobetainyl-CoA reductase, EC 1.3.8.13
   crotonobetainyl-CoA + ETF-Reduced -> ETF-Oxidized + gamma-butyrobetainyl-CoA + H+  (system)
   Genes: caiA or PS053_RS08150 or WP_113622724.1

4. gamma-butyrobetainyl-CoA:carnitine CoA transferase, EC 2.8.3.21
   L-carnitine + gamma-butyrobetainyl-CoA -> gamma-butyrobetaine + L-carnitinyl-CoA  (system)
   Genes: WP_000349949.1

Genes: WP_113622962.1, WP_000349949.1, caiA, PS053_RS08150, WP_113622724.1, WP_000004394.1

Subsystem: L-carnitine degradation I